Path2Models BMID000000140691: Glycine, serine and threonine metabolism
Organism: Rickettsia rickettsii str. Colombia
10 reactions and 8 genes.
The model assigns no subsystems; reactions are grouped by the KEGG pathway of their KEGG reaction, so a group may be only a fragment of its pathway. Arrows are two-way because the pipeline did not curate directions.

1. ATP:L-aspartate 4-phosphotransferase, EC 2.7.2.4
   ATP + L-aspartate(1-) ⇌ 4-phosphonato-L-aspartic acid(2-) + ADP  (intracellular)
   Genes: RPL_06440

2. L-Aspartate-4-semialdehyde:NADP+ oxidoreductase (phosphorylating), EC 1.2.1.11
   H(+) + 4-phosphonato-L-aspartic acid(2-) + NADPH ⇌ L-aspartate 4-semialdehyde + NADP(+) + phosphate  (intracellular)
   Genes: RPL_02410

3. L-threonine ammonia-lyase (2-oxobutanoate-forming), EC 4.3.1.19
   NH4(+) + 2-oxobutanoate ⇌ L-threonine zwitterion  (intracellular)
   Genes: RPL_03540

4. dihydrolipoylprotein:NAD+ oxidoreductase, EC 1.8.1.4
   H(+) + NADH(2-) + lipoylprotein ⇌ dihydrolipoylprotein + NAD(+)  (intracellular)
   Genes: RPL_04305 or RPL_06815

5. S-aminomethyldihydrolipoylprotein:(6S)-tetrahydrofolate aminomethyltransferase (ammonia-forming), EC 2.1.2.10
   NH4(+) + dihydrolipoylprotein + (6R)-5,10-methylenetetrahydrofolate ⇌ (6S)-5,6,7,8-tetrahydrofolate + S(8)-aminomethyldihydrolipoylprotein  (intracellular)
   Genes: RPL_06350

6. 5,10-Methylenetetrahydrofolate:glycine hydroxymethyltransferase, EC 2.1.2.1
   (6R)-5,10-methylenetetrahydrofolate + H2O + glycine ⇌ L-serine + (6S)-5,6,7,8-tetrahydrofolate  (intracellular)
   Genes: RPL_06350

7. L-serine ammonia-lyase, EC 4.2.1.13, 4.3.1.15, 4.3.1.17, 4.3.1.19
   NH4(+) + pyruvate ⇌ L-serine  (intracellular)
   Genes: RPL_03540

8. CDP-diacylglycerol:L-serine 3-phosphatidyltransferase, EC 2.7.8.8
   H(+) + CMP + 3-sn-phosphatidyl-L-serine ⇌ a CDP-diacylglycerol + L-serine  (intracellular)
   Genes: RPL_01840

9. L-Serine:glyoxylate aminotransferase, EC 2.6.1.45
   L-serine + glyoxylate ⇌ glycine + 3-hydroxypyruvate  (intracellular)
   Genes: RPL_06350

10. succinyl-CoA:glycine C-succinyltransferase (decarboxylating), EC 2.3.1.37
   H(+) + glycine + succinyl-CoA(5-) ⇌ CoA + CO(2) + 5-aminolevulinate  (intracellular)
   Genes: RPL_07195

Genes: RPL_06440, RPL_06350, RPL_03540, RPL_02410, RPL_07195, RPL_04305, RPL_06815, RPL_01840